One subsystem of MD3 (SystemsBioinformatics/pub-data), a genome-scale metabolic model of an organism or community that the file does not name: 7 reactions and 6 genes.

reaction | equation | compartment | EC | gene rule | PMID
Allantoinase | Allantoin + H2O → Allantoate + H+ | cytosol | 3.5.2.5 | BP0322 | -
Glycine cleavage system, cytosol | CO2 + 5,10-Methylenetetrahydrofolate + NADH + Ammonium → Glycine + NAD+ + 5,6,7,8-Tetrahydrofolate | cytosol | 1.4.4.2, 1.8.1.4, 2.1.2.10 | BP0195 | -
Carboxylic acid dissociation | CO2 + H2O ⇌ Carbonic acid | cytosol | 4.2.1.1 | BP3425 | -
Nitrate reductase (Ubiquinol-8) | Nitrate [periplasm] + Ubiquinol-8 [cytosol] → H2O [periplasm] + Nitrite [periplasm] + Ubiquinone-8 [cytosol] | several | - | BP2173 | -
Nitric oxide dioxygenase | NADH + 2 Nitric oxide + 2 O2 → H+ + NAD+ + 2 Nitrate | cytosol | 1.14.12.17 | BP2212 | -
Nitric oxide dioxygenase | NADPH + 2 Nitric oxide + 2 O2 → H+ + NADP+ + 2 Nitrate | cytosol | 1.14.12.17 | BP2212 | -
Nitric oxide reductase (rubredoxin) | 2 H+ + 2 Nitric oxide + 2 Rubredoxin reduced → H2O + Nitrous oxide + 2 Rubredoxin oxidized | cytosol | - | BP0318 | -

Subsystem: Nitrogen Metabolism